Pseudomonas_aeruginosa_PAO1_SEED_model (yw595/SEED): Mevalonate Branch of Isoprenoid Biosynthesis
Organism: Pseudomonas aeruginosa PAO1
9 reactions and 7 genes.

1. 1-Deoxy-D-xylulose-5-phosphate pyruvate-lyase (carboxylating), EC 2.2.1.7
   Pyruvate + H+ + Glyceraldehyde3-phosphate → CO2 + 1-deoxy-D-xylulose5-phosphate  (cytosol)
   Genes: peg.4043

2. 1-Deoxy-D-xylulose-5-phosphate isomeroreductase, EC 1.1.1.267
   NADP + 2-C-methyl-D-erythritol4-phosphate ⇌ NADPH + H+ + 1-deoxy-D-xylulose5-phosphate  (cytosol)
   Genes: peg.3650

3. isopentenyl-diphosphate:NAD(P)+ oxidoreductase, EC 1.17.1.2
   NADPH + H+ + 1-Hydroxy-2-methyl-2-butenyl 4-diphosphate → H2O + NADP + Isopentenyldiphosphate  (cytosol)
   Genes: peg.4557

4. di-trans,poly-cis-Decaprenyl-diphosphate:isopentenyl-diphosphate, EC 2.5.1.31
   7 Isopentenyldiphosphate + trans,trans,cis-Geranylgeranyl diphosphate → 7 PPi + Bactoprenyl diphosphate  (cytosol)
   Genes: peg.3652

5. Farnesyl diphosphate:Isopentenyl diphosphate farnesyl transferase, EC 2.5.1.-
   Isopentenyldiphosphate + Farnesyldiphosphate → PPi + trans,trans,cis-Geranylgeranyl diphosphate  (cytosol)
   Genes: peg.3652

6. dimethyallyl diphosphate:NADP+ oxidoreductase, EC 1.17.1.2
   NADPH + H+ + 1-Hydroxy-2-methyl-2-butenyl 4-diphosphate → H2O + NADP + DMAPP  (cytosol)
   Genes: peg.4557

7. CTP: 2-C-Methyl-D-erythritol 4-phosphate cytidylyltransferase, EC 2.7.7.60
   CTP + 2-C-methyl-D-erythritol4-phosphate ⇌ PPi + 4--cytidine5-diphospho-2-C-methyl-D-erythritol  (cytosol)
   Genes: peg.3633

8. ATP: 4-(Cytidine 5'-diphospho)-2-C-methyl-D-erythritol, EC 2.7.1.148
   ATP + 4--cytidine5-diphospho-2-C-methyl-D-erythritol ⇌ ADP + 2-phospho-4--cytidine5-diphospho-2-C-methyl-D-erythritol  (cytosol)
   Genes: peg.4668

9. 2-Phospho-4-(cytidine 5'-diphospho)-2-C-methyl-D-erythritol, EC 4.6.1.12
   2-phospho-4--cytidine5-diphospho-2-C-methyl-D-erythritol ⇌ CMP + 2-C-methyl-D-erythritol2-4-cyclodiphosphate  (cytosol)
   Genes: peg.3627